bc1010 (lanl/metconsin): genome-scale metabolic model of an organism or community that the file does not name
File bc1010.gbk_genome.fbamodel.xml in the GitHub repository lanl/metconsin.

The model has 381 reactions, 416 metabolites and 58 genes. Metabolites by compartment: cytosol 328, extracellular space 88.
The model file names no subsystems; reactions are grouped by the subsystem or pathway that their identifiers have in BiGG, VMH, KEGG or MetaCyc, so a group may be only a fragment of its pathway.

Subsystems (reactions, genes):
- Exchange and demand reactions: 91, 0
- Transport: 29, 4
- Transport, extracellular: 26, 4
- Transport, Inner Membrane: 20, 8
- Reactions with no subsystem: 19, 8
- Lipopolysaccharide biosynthesis: 16, 1
- Porphyrin and chlorophyll metabolism: 12, 0
- Glycolysis / Gluconeogenesis: 11, 2
- Fatty Acid Degradation: 10, 16
- Ubiquinone and other terpenoid-quinone biosynthesis: 10, 0
- Lipopolysaccharide Biosynthesis / Recycling: 10, 0
- Glycerophospholipid metabolism: 9, 1
- Terpenoid backbone biosynthesis: 9, 0
- Pyrimidine metabolism: 8, 0
- Purine metabolism: 6, 0
- Inorganic Ion Transport and Metabolism: 5, 2
- Amino sugar and nucleotide sugar metabolism: 5, 2
- Glycine, serine and threonine metabolism: 5, 2
- Cell Envelope Biosynthesis: 4, 1
- Streptomycin biosynthesis: 4, 1
- Lysine biosynthesis: 4, 5
- Fatty acid biosynthesis: 4, 1
- One carbon pool by folate: 4, 0
- Pentose phosphate pathway: 4, 0
- Methane metabolism: 3, 0
- Nitrogen metabolism: 3, 0
- Peptidoglycan biosynthesis: 3, 0
- D-Glutamine and D-glutamate metabolism: 3, 0
- Transport, Outer Membrane Porin: 2, 0
- Pantothenate and CoA biosynthesis: 2, 1
- Transport, Mitochondrial: 2, 0
- Lipid A-core biosynthesis (E. coli K-12): 2, 0
- Riboflavin metabolism: 2, 0
- superpathway of chorismate metabolism: 2, 0
- Benzoate degradation: 1, 1
- Oxidoreduction of electron transfer metabolites: 1, 0
- ATP biosynthesis: 1, 0
- (aminomethyl)phosphonate degradation: 1, 1
- Arginine and proline metabolism: 1, 0
- Lysine degradation: 1, 0
- Folate biosynthesis: 1, 1
- Valine, leucine and isoleucine biosynthesis: 1, 0
- Tryptophan metabolism: 1, 0
- Transport, Nuclear: 1, 1
- Galactose metabolism: 1, 1
- 9-decynoate biosynthesis: 1, 1
- L-carnitine degradation I: 1, 1
- L-lysine degradation VII: 1, 0
- Carbon fixation pathways in prokaryotes: 1, 1
- Transport, Vacuolar: 1, 0
- iron reduction and absorption: 1, 0
- Alternate Carbon Metabolism: 1, 0
- Membrane Lipid Metabolism: 1, 0
- Cysteine Metabolism: 1, 0
- Citric Acid Cycle: 1, 0
- Nicotinate and nicotinamide metabolism: 1, 0
- Cysteine and methionine metabolism: 1, 0
- Thiamine metabolism: 1, 0
- Carbon fixation in photosynthetic organisms: 1, 0
- Transport, periplasmatic: 1, 0
- trehalose biosynthesis I: 1, 0
- Vitamin B6 metabolism: 1, 0
- glycine betaine biosynthesis IV (from glycine): 1, 0
- glycerol degradation I: 1, 0
- Synthesis and degradation of ketone bodies: 1, 0
- Alanine, aspartate and glutamate metabolism: 1, 0

Biomass reaction GramNegativeBiomass auto biomass: 0.00280616 Siroheme + 0.00280616 Tetrahydrofolate + 0.00280616 CoA + 0.0761465 L-Cysteine + 0.00280616 K+ + 0.00280616 GSH + 0.0250106 Bactoprenyl diphosphate + 0.00280616 FAD + 0.00280616 Ca2+ + 0.219088 L-Glutamine + 0.00280616 Co2+ + 0.00280616 Cu2+ + 0.179456 L-Serine + 0.00280616 Cl- + 0.00280616 Calomide + 0.241799 L-Isoleucine + 0.00280616 FMN + 0.352233 L-Valine + RNA transcription + 0.00280616 2-Demethylmenaquinone 8 + 0.0108817 TTP + 0.00280616 Fe2+ + 0.00280616 UDP-N-acetylglucosamine + 0.00280616 BIOT + 0.0311453 Phosphatidylglycerol dioctadecanoyl + 0.127801 L-Methionine + 0.0792636 L-Histidine + 40.1102 ATP + 0.211073 L-Threonine + 0.0472019 L-Tryptophan + 0.00280616 Pyridoxal phosphate + 0.00280616 Spermidine + 0.00280616 Mn2+ + 0.0250106 core oligosaccharide lipid A + 0.00280616 ACP + 0.00280616 NAD + 0.50987 Glycine + 0.00280616 TPP + 0.285438 L-Lysine + 0.00280616 Riboflavin + 0.154519 L-Phenylalanine + 0.0211544 dGTP + 0.00280616 Ubiquinone-8 + 0.00280616 Zn2+ + 0.00280616 Heme + 0.219088 L-Glutamate + 0.00280616 5-Methyltetrahydrofolate + 0.0311453 Stearoylcardiolipin (B. subtilis) + 0.184355 L-Proline + 0.0211544 dCTP + 0.00280616 Mg + 0.0841036 CTP + 0.00280616 Sulfate + 0.246697 L-Arginine + 0.200831 L-Aspartate + 0.375389 L-Leucine + 0.135407 GTP + 0.00280616 10-Formyltetrahydrofolate + 0.00280616 S-Adenosyl-L-methionine + 35.5403 H2O + Protein biosynthesis + 0.0108817 dATP + 0.00280616 Putrescine + DNA replication + 0.00280616 fe3 + 0.120677 L-Tyrosine + 0.00280616 NADP + 0.0311453 phosphatidylethanolamine dioctadecanoyl + 0.200831 L-Asparagine + 0.0908319 UTP + 0.0250106 Peptidoglycan polymer (n subunits) + 0.00280616 Menaquinone 8 + 0.427934 L-Alanine => 0.00280616 Dimethylbenzimidazole + 0.00280616 apo-ACP + 0.48459 PPi + 40 ADP + 40 H+ + 39.9972 Phosphate + Biomass + 0.00280616 Cobinamide + 0.0250106 Peptidoglycan polymer (n-1 subunits)